Gut microbiome atlas model msp_0530: Terpenoid backbone biosynthesis
Organism: Dorea longicatena 2 (metagenomic species pangenome msp_0530)
18 reactions.
The model file names no subsystems; reactions are grouped by the subsystem or pathway that their identifiers have in BiGG, VMH, KEGG or MetaCyc, so a group may be only a fragment of its pathway.

reaction | equation | compartment | EC | gene rule | PMID
(R)-Mevalonate:NAD+ oxidoreductase (CoA-acetylating) | 2 NAD + CoA + Mevalonic acid <=> 2 NADH + 2 H+ + HMG-CoA | cytosol | 1.1.1.88 | - | -
ATP:(R)-mevalonate 5-phosphotransferase | ATP + Mevalonic acid => ADP + 5-phosphomevalonate | cytosol | 2.7.1.36 | - | -
ATP:(R)-5-phosphomevalonate phosphotransferase | ATP + 5-phosphomevalonate <=> ADP + 5-diphosphomevalonate | cytosol | 2.7.4.2 | - | -
ATP:(R)-5-diphosphomevalonate carboxy-lyase (dehydrating) | ATP + 5-diphosphomevalonate => ADP + Phosphate + CO2 + Isopentenyldiphosphate | cytosol | 4.1.1.33 | - | -
Isopentenyl-diphosphate delta3-delta2-isomerase | Isopentenyldiphosphate <=> DMAPP | cytosol | 5.3.3.2 | - | -
Dimethylallyl-diphosphate:isopentenyl-diphosphate | Isopentenyldiphosphate + DMAPP => PPi + Geranyldiphosphate | cytosol | 2.5.1.1, 2.5.1.10, 2.5.1.29 | - | -
Geranyl-diphosphate:isopentenyl-diphosphate geranyltrans-transferase | Isopentenyldiphosphate + Geranyldiphosphate => PPi + Farnesyldiphosphate | cytosol | 2.5.1.1, 2.5.1.10, 2.5.1.29 | - | -
trans,trans-Farnesyl-diphosphate:isopentenyl-diphosphate | Isopentenyldiphosphate + Farnesyldiphosphate => PPi + Geranylgeranyl diphosphate | cytosol | 2.5.1.29 | - | -
decaprenyl synthase | 7 Isopentenyldiphosphate + Farnesyldiphosphate => 7 PPi + all trans Decaprenyl diphosphate | cytosol | 2.5.1.91 | - | -
di-trans,poly-cis-Decaprenyl-diphosphate:isopentenyl-diphosphate | 7 Isopentenyldiphosphate + trans,trans,cis-Geranylgeranyl diphosphate => 7 PPi + Bactoprenyl diphosphate | cytosol | 2.5.1.31 | - | -
2-trans,6-trans-farnesol:NADP+ 1-oxidoreductase | NADPH + H+ + 2-trans,6-trans-Farnesal => NADP + 2-trans,6-trans-Farnesol | cytosol | 1.1.1.216 | - | -
CTP: 2-C-Methyl-D-erythritol 4-phosphate cytidylyltransferase | CTP + 2-C-methyl-D-erythritol4-phosphate <=> PPi + 4--cytidine5-diphospho-2-C-methyl-D-erythritol | cytosol | 2.7.7.60 | - | -
ATP: 4-(Cytidine 5'-diphospho)-2-C-methyl-D-erythritol | ATP + 4--cytidine5-diphospho-2-C-methyl-D-erythritol <=> ADP + 2-phospho-4--cytidine5-diphospho-2-C-methyl-D-erythritol | cytosol | 2.7.1.148 | - | -
2-Phospho-4-(cytidine 5'-diphospho)-2-C-methyl-D-erythritol | CMP + 2-C-methyl-D-erythritol2-4-cyclodiphosphate => 2-phospho-4--cytidine5-diphospho-2-C-methyl-D-erythritol | cytosol | 4.6.1.12 | - | -
1-Deoxy-D-xylulose-5-phosphate isomeroreductase | NADP + 2-C-methyl-D-erythritol4-phosphate <=> NADPH + H+ + 1-deoxy-D-xylulose5-phosphate | cytosol | 1.1.1.267 | - | -
(E)-4-hydroxy-3-methylbut-2-en-1-yl-diphosphate:oxidized ferredoxinoxidoreductase (hydrating) | 2-C-methyl-D-erythritol2-4-cyclodiphosphate + 2 Reducedferredoxin <=> H2O + 1-Hydroxy-2-methyl-2-butenyl 4-diphosphate + 2 Oxidizedferredoxin | cytosol | 1.17.7.1 | - | -
isopentenyl-diphosphate:NAD(P)+ oxidoreductase | NADPH + H+ + 1-Hydroxy-2-methyl-2-butenyl 4-diphosphate => H2O + NADP + Isopentenyldiphosphate | cytosol | 1.17.1.2 | - | -
1-hydroxy-2-methyl-2-(E)-butenyl 4-diphosphate reductase (dmpp) | NADH + H+ + 1-Hydroxy-2-methyl-2-butenyl 4-diphosphate => H2O + NAD + DMAPP | cytosol | 1.17.1.2 | - | -